Glycerophospholipid metabolism in Acinetobacter baumannii NIPH 80 (part 1 of 2)
Subsystem of AGORA2 Acinetobacter baumannii NIPH 80, a genome-scale metabolic model of Acinetobacter baumannii NIPH 80, version 2.01. It holds 182 reactions and 24 genes.

reaction | equation | compartment | EC | gene rule | PMID
AIHPDCOATA: 14-methyl-hexa-decanoyl-ACP[acyl-carrier-protein] transferase | 14-methyl-hexa-decanoyl-ACP + CoA <=> acyl carrier protein + fa12coa,Anteiso-C17:0 CoA Anteisoheptadecanoyl-CoA | cytosol | 2.3.1.180 | F913_RS20845 or F913_RS17510 | -
2MBCOATA: 2-methylbutanoyl-CoA[acyl-carrier-protein] transferase | 2-methylbutanoyl-CoA(4-) + acyl carrier protein <=> 2-methylbutanoyl-ACP,2-methylbutyryl-ACP + CoA | cytosol | 2.3.1.180 | F913_RS20845 or F913_RS17510 | -
AIPDCOATA: 12-methyl-tetra-decanoyl-ACP[acyl-carrier-protein] transferase | 12-methyl-tetra-decanoyl-ACP + CoA <=> acyl carrier protein + fa4coa,Anteiso-C15:0 CoA Anteisopentadecanoyl-CoA | cytosol | 2.3.1.180 | F913_RS17510 or F913_RS20845 | -
IBCOATA: 2-methylpropionyl-CoA[acyl-carrier-protein] transferase | acyl carrier protein + isobutyryl-CoA(4-) <=> 2-methylpropionyl-ACP,isobutyryl-ACP + CoA | cytosol | 2.3.1.180 | F913_RS17510 or F913_RS20845 | -
IHDCOATA: 14-methyl-pentadecanoyl-ACP[acyl-carrier-protein] transferase | 14-methyl-pentadecanoyl-ACP + CoA <=> acyl carrier protein + fa6coa,Iso-C16:0 CoA Isohexadecanoyl-CoA | cytosol | 2.3.1.180 | F913_RS17510 or F913_RS20845 | -
IHPDCOATA: 15-methyl-hexa-decanoyl-ACP[acyl-carrier-protein] transferase | 15-methyl-hexa-decanoyl-ACP + CoA <=> acyl carrier protein + fa11coa, Iso-C17:0 CoA Isoheptadecanoyl-CoA | cytosol | 2.3.1.180 | F913_RS20845 or F913_RS17510 | -
IPDCOATA: 13-methyl-tetra-decanoyl-ACP[acyl-carrier-protein] transferase | 13-methyl-tetra-decanoyl-ACP + CoA <=> acyl carrier protein + fa3coa,Iso-C15:0 CoA Isopentadecanoyl-CoA | cytosol | 2.3.1.180 | F913_RS17510 or F913_RS20845 | -
ITDCOATA: 12-methyl-tridecanoyl-ACP[acyl-carrier-protein] transferase | 12-methyl-tridecanoyl-ACP + CoA <=> acyl carrier protein + fa1coa,Iso-C14:0 CoA Isotetradecanoyl-CoA | cytosol | 2.3.1.180 | F913_RS20845 or F913_RS17510 | -
IVCOATA: 3-methylbutanoyl-CoA[acyl-carrier-protein] transferase | acyl carrier protein + Isovaleryl-CoA <=> 3-methylbutanoyl-ACP,isovaleryl-ACP + CoA | cytosol | 2.3.1.180 | F913_RS20845 or F913_RS17510 | -
PMTCOATA: hexadecanoyl-ACP[acyl-carrier-protein] transferase | CoA + Palmitoyl-ACP (n-C16:0ACP) <=> acyl carrier protein + Palmitoyl-CoA (n-C16:0CoA) | cytosol | 2.3.1.180 | F913_RS17510 or F913_RS20845 | -
STCOATA: stearyl-ACP[acyl-carrier-protein] transferase | CoA + Octadecanoyl-ACP (n-C18:0ACP) <=> acyl carrier protein + Stearoyl-CoA (n-C18:0CoA) | cytosol | 2.3.1.180 | F913_RS20845 or F913_RS17510 | -
TDCOATA: tetradecanoyl-ACP[acyl-carrier-protein] transferase | CoA + Myristoyl-ACP (n-C14:0ACP) <=> acyl carrier protein + Tetradecanoyl-CoA (n-C14:0CoA) | cytosol | 2.3.1.180 | F913_RS20845 or F913_RS17510 | -
ACOAAGPAT140: myristoyl-1-acylglycerol-3-phosphate O-acyltransferase | 1-tetradecanoyl-sn-glycerol 3-phosphate + Tetradecanoyl-CoA (n-C14:0CoA) => CoA + 1,2-ditetradecanoyl-sn-glycerol 3-phosphate | cytosol | 2.3.1.51 | F913_RS10650 or F913_RS07170 | -
DASYN140: CDP-diacylglycerol synthetase (n-C14:0) | CTP + H+ + 1,2-ditetradecanoyl-sn-glycerol 3-phosphate => CDP-1,2-ditetradecanoylglycerol + Diphosphate | cytosol | 2.7.7.41 | F913_RS14820 | -
PGSA140: Phosphatidylglycerol synthase (n-C14:0) | CDP-1,2-ditetradecanoylglycerol + Glycerol 3-phosphate => CMP + H+ + Phosphatidylglycerophosphate (ditetradecanoyl, n-C14:0) | cytosol | 2.7.8.5 | F913_RS23025 | -
PGPP140: phosphatidylglycerol phosphate phosphatase (n-C14:0) | H2O + Phosphatidylglycerophosphate (ditetradecanoyl, n-C14:0) => Phosphatidylglycerol (ditetradecanoyl, n-C14:0) + phosphate | cytosol | 3.1.3.27 | F913_RS05160 | -
CLPNS140: myristoyl-cardiolipin synthase | 2 Phosphatidylglycerol (ditetradecanoyl, n-C14:0) <=> cardiolipin (tetratetradecanoyl, n-C14:0) + Glycerol | cytosol | 2.7.8.- | F913_RS07175 or F913_RS15865 | -
CLPNS160: palmitoyl-cardiolipin synthase | 2 Phosphatidylglycerol (dihexadecanoyl, n-C16:0) <=> cardiolipin (tetrahexadecanoyl, n-C16:0) + Glycerol | cytosol | 2.7.8.- | F913_RS07175 or F913_RS15865 | -
CLPNS180: stearoyl-cardiolipin synthase | 2 Phosphatidylglycerol (dioctadecanoyl, n-C18:0) <=> cardiolipin (tetraoctadecanoyl, n-C18:0) + Glycerol | cytosol | 2.7.8.- | F913_RS15865 or F913_RS07175 | -
CLPNSAI15: anteisopentadecanoyl-cardiolipin synthase | 2 Phosphatidylglycerol (12-methyl-tetradecanoyl, anteiso-C15) <=> cardiolipin (12-methyl-tetradecanoyl, anteiso-C15) + Glycerol | cytosol | 2.7.8.- | F913_RS15865 or F913_RS07175 | -
CLPNSAI17: anteisoheptadecanoyl-cardiolipin synthase | 2 Phosphatidylglycerol (14-methyl-hexadecanoyl, anteiso-C17) <=> cardiolipin (14-methyl-hexadecanoyl, anteiso-C17) + Glycerol | cytosol | 2.7.8.- | F913_RS07175 or F913_RS15865 | -
CLPNSI14: isotetradecanoyl-cardiolipin synthase | 2 Phosphatidylglycerol (12-methyltridecanoyl, iso-C14) <=> cardiolipin (12-methyl-tridecanoyl, iso-C14) + Glycerol | cytosol | 2.7.8.- | F913_RS15865 or F913_RS07175 | -
CLPNSI15: isopentadecanoyl-cardiolipin synthase | 2 Phosphatidylglycerol (13-methyltetradecanoyl, iso-C15) <=> cardiolipin (13-methyl-tetradecanoyl, iso-C15) + Glycerol | cytosol | 2.7.8.- | F913_RS07175 or F913_RS15865 | -
CLPNSI16: isohexadecanoyl-cardiolipin synthase | 2 Phosphatidylglycerol (14-methylpentadecanoyl, iso-C16) <=> cardiolipin (14-methyl-pentadecanoyl, iso-C16) + Glycerol | cytosol | 2.7.8.- | F913_RS07175 or F913_RS15865 | -
CLPNSI17: isoheptadecanoyl-cardiolipin synthase | 2 Phosphatidylglycerol (15-methyl-hexadecanoyl, iso-C17) <=> cardiolipin (15-methyl-hexadecanoyl, iso-C17) + Glycerol | cytosol | 2.7.8.- | F913_RS15865 or F913_RS07175 | -
GLYK: Glycerol Kinase | ATP + Glycerol => ADP + Glycerol 3-phosphate + H+ | cytosol | 2.7.1.30 | F913_RS11065 | -
G3PAT120: glycerol-3-phosphate acyltransferase (C12:0) | Dodecanoyl-ACP (n-C12:0ACP) + Glycerol 3-phosphate => 1-acyl-sn-glycerol 3-phosphate(2-) + acyl carrier protein | cytosol | 2.3.1.15 | F913_RS06630 | -
AGPAT120: 1-tetradecanoyl-sn-glycerol 3-phosphate O-acyltransferase (n-C12:0) | 1-acyl-sn-glycerol 3-phosphate(2-) + Dodecanoyl-ACP (n-C12:0ACP) => acyl carrier protein + 1,2-didodecanoyl-sn-glycerol 3-phosphate | cytosol | 2.3.1.51 | F913_RS07170 or F913_RS10650 | -
DASYN120: CDP-diacylglycerol synthetase (n-C12:0) | CTP + H+ + 1,2-didodecanoyl-sn-glycerol 3-phosphate => CDP-1,2-didodecanoylglycerol + Diphosphate | cytosol | 2.7.7.41 | F913_RS14820 | -
PGSA120: Phosphatidylglycerol synthase (n-C12:0) | CDP-1,2-didodecanoylglycerol + Glycerol 3-phosphate => CMP + H+ + Phosphatidylglycerophosphate (didodecanoyl, n-C12:0) | cytosol | 2.7.8.5 | F913_RS23025 | -
PGPP120: phosphatidylglycerol phosphate phosphatase (n-C14:0) | H2O + Phosphatidylglycerophosphate (didodecanoyl, n-C12:0) => Phosphatidylglycerol (didodecanoyl, n-C12:0) + phosphate | cytosol | 3.1.3.27 | F913_RS05160 | -
PSSA120: Phosphatidylserine syntase (n-C12:0) | CDP-1,2-didodecanoylglycerol + L-serine => CMP + H+ + phosphatidylserine (didodecanoyl, n-C12:0) | cytosol | 2.7.8.8 | F913_RS07025 | -
PSD120: Phosphatidylserine decarboxylase (n-C12:0) | H+ + phosphatidylserine (didodecanoyl, n-C12:0) => CO2 + phosphatidylethanolamine (didodecanoyl, n-C12:0) | cytosol | 4.1.1.65 | F913_RS05230 | -
LPLIPAL1A120: Lysophospholipase L1 (2-acylglycerophosphotidate, n-C12:0) | 1-acyl-sn-glycerol 3-phosphate(2-) + H2O => laurate + Glycerol 3-phosphate + H+ | cytosol | 3.1.1.5 | F913_RS14210 or F913_RS13920 or F913_RS12820 or F913_RS12490 | -
G3PAT140: glycerol-3-phosphate acyltransferase (C14:0) | Glycerol 3-phosphate + Myristoyl-ACP (n-C14:0ACP) => 1-tetradecanoyl-sn-glycerol 3-phosphate + acyl carrier protein | cytosol | 2.3.1.15 | F913_RS06630 | -
AGPAT140: 1-tetradecanoyl-sn-glycerol 3-phosphate O-acyltransferase (n-C14:0) | 1-tetradecanoyl-sn-glycerol 3-phosphate + Myristoyl-ACP (n-C14:0ACP) => acyl carrier protein + 1,2-ditetradecanoyl-sn-glycerol 3-phosphate | cytosol | 2.3.1.51 | F913_RS10650 or F913_RS07170 | -
LPLIPAL1A140: Lysophospholipase L1 (2-acylglycerophosphotidate, n-C14:0) | 1-tetradecanoyl-sn-glycerol 3-phosphate + H2O => Glycerol 3-phosphate + H+ + tetradecanoate (n-C14:0) | cytosol | 3.1.1.5 | F913_RS13920 or F913_RS14210 or F913_RS12820 or F913_RS12490 | -
G3PAT141: glycerol-3-phosphate acyltransferase (C14:1) | Glycerol 3-phosphate + cis-tetradec-7-enoyl-[acyl-carrier protein] (n-C14:1) => 1-tetradec-7-enoyl-sn-glycerol 3-phosphate + acyl carrier protein | cytosol | 2.3.1.15 | F913_RS06630 | -
AGPAT141: 1-tetradec-7-enoyl-sn-glycerol 3-phosphate O-acyltransferase (n-C14:1) | 1-tetradec-7-enoyl-sn-glycerol 3-phosphate + cis-tetradec-7-enoyl-[acyl-carrier protein] (n-C14:1) => acyl carrier protein + 1,2-ditetradec-7-enoyl-sn-glycerol 3-phosphate | cytosol | 2.3.1.51 | F913_RS07170 or F913_RS10650 | -
DASYN141: CDP-diacylglycerol synthetase (n-C14:1) | CTP + H+ + 1,2-ditetradec-7-enoyl-sn-glycerol 3-phosphate => CDP-1,2-ditetradec-7-enoylglycerol + Diphosphate | cytosol | 2.7.7.41 | F913_RS14820 | -
PGSA141: Phosphatidylglycerol synthase (n-C14:1) | CDP-1,2-ditetradec-7-enoylglycerol + Glycerol 3-phosphate => CMP + H+ + Phosphatidylglycerophosphate (ditetradec-7-enoyl, n-C14:1) | cytosol | 2.7.8.5 | F913_RS23025 | -
PGPP141: phosphatidylglycerol phosphate phosphatase (n-C14:1) | H2O + Phosphatidylglycerophosphate (ditetradec-7-enoyl, n-C14:1) => Phosphatidylglycerol (ditetradec-7-enoyl, n-C14:1) + phosphate | cytosol | 3.1.3.27 | F913_RS05160 | -
PSSA141: Phosphatidylserine syntase (n-C14:1) | CDP-1,2-ditetradec-7-enoylglycerol + L-serine => CMP + H+ + phosphatidylserine (ditetradec-7-enoyl, n-C14:1) | cytosol | 2.7.8.8 | F913_RS07025 | -
PSD141: Phosphatidylserine decarboxylase (n-C14:1) | H+ + phosphatidylserine (ditetradec-7-enoyl, n-C14:1) => CO2 + phosphatidylethanolamine (ditetradec-7-enoyl, n-C14:1) | cytosol | 4.1.1.65 | F913_RS05230 | -
LPLIPAL1A141: Lysophospholipase L1 (2-acylglycerophosphotidate, n-C14:1) | 1-tetradec-7-enoyl-sn-glycerol 3-phosphate + H2O => Glycerol 3-phosphate + H+ + tetradecenoate (n-C14:1) | cytosol | 3.1.1.5 | F913_RS12490 or F913_RS13920 or F913_RS14210 or F913_RS12820 | -
G3PAT160: glycerol-3-phosphate acyltransferase (C16:0) | Glycerol 3-phosphate + Palmitoyl-ACP (n-C16:0ACP) => 1-hexadecanoyl-sn-glycerol 3-phosphate + acyl carrier protein | cytosol | 2.3.1.15 | F913_RS06630 | -
ACOAAGPAT160: palmitoyl-1-acylglycerol-3-phosphate O-acyltransferase | 1-hexadecanoyl-sn-glycerol 3-phosphate + Palmitoyl-CoA (n-C16:0CoA) => CoA + 1,2-dihexadecanoyl-sn-glycerol 3-phosphate | cytosol | 2.3.1.51 | F913_RS10650 or F913_RS07170 | -
DASYN160: CDP-diacylglycerol synthetase (n-C16:0) | CTP + H+ + 1,2-dihexadecanoyl-sn-glycerol 3-phosphate => CDP-1,2-dihexadecanoylglycerol + Diphosphate | cytosol | 2.7.7.41 | F913_RS14820 | -
PGSA160: Phosphatidylglycerol synthase (n-C16:0) | CDP-1,2-dihexadecanoylglycerol + Glycerol 3-phosphate => CMP + H+ + Phosphatidylglycerophosphate (dihexadecanoyl, n-C16:0) | cytosol | 2.7.8.5 | F913_RS23025 | -
PGPP160: phosphatidylglycerol phosphate phosphatase (n-C16:0) | H2O + Phosphatidylglycerophosphate (dihexadecanoyl, n-C16:0) => Phosphatidylglycerol (dihexadecanoyl, n-C16:0) + phosphate | cytosol | 3.1.3.27 | F913_RS05160 | -
PSSA160: Phosphatidylserine syntase (n-C16:0) | CDP-1,2-dihexadecanoylglycerol + L-serine => CMP + H+ + phosphatidylserine (dihexadecanoyl, n-C16:0) | cytosol | 2.7.8.8 | F913_RS07025 | -
PSD160: Phosphatidylserine decarboxylase (n-C16:0) | H+ + phosphatidylserine (dihexadecanoyl, n-C16:0) => CO2 + phosphatidylethanolamine (dihexadecanoyl, n-C16:0) | cytosol | 4.1.1.65 | F913_RS05230 | -
AGPAT160: 1-hexadecanoyl-sn-glycerol 3-phosphate O-acyltransferase (n-C16:0) | 1-hexadecanoyl-sn-glycerol 3-phosphate + Palmitoyl-ACP (n-C16:0ACP) => acyl carrier protein + 1,2-dihexadecanoyl-sn-glycerol 3-phosphate | cytosol | 2.3.1.51 | F913_RS07170 or F913_RS10650 | -
LPLIPAL1A160: Lysophospholipase L1 (2-acylglycerophosphotidate, n-C16:0) | 1-hexadecanoyl-sn-glycerol 3-phosphate + H2O => Glycerol 3-phosphate + H+ + Hexadecanoate (n-C16:0) | cytosol | 3.1.1.5 | F913_RS14210 or F913_RS13920 or F913_RS12820 or F913_RS12490 | -
G3PAT161: glycerol-3-phosphate acyltransferase (C16:1) | Glycerol 3-phosphate + cis-hexadec-9-enoyl-[acyl-carrier protein] (n-C16:1) => 1-hexadec-9-enoyl-sn-glycerol 3-phosphate + acyl carrier protein | cytosol | 2.3.1.15 | F913_RS06630 | -
AGPAT161: 1-hexadec-7-enoyl-sn-glycerol 3-phosphate O-acyltransferase (n-C16:1) | 1-hexadec-9-enoyl-sn-glycerol 3-phosphate + cis-hexadec-9-enoyl-[acyl-carrier protein] (n-C16:1) => acyl carrier protein + 1,2-dihexadec-9-enoyl-sn-glycerol 3-phosphate | cytosol | 2.3.1.51 | F913_RS07170 or F913_RS10650 | -
DASYN161: CDP-diacylglycerol synthetase (n-C16:1) | CTP + H+ + 1,2-dihexadec-9-enoyl-sn-glycerol 3-phosphate => CDP-1,2-dihexadec-9-enoylglycerol + Diphosphate | cytosol | 2.7.7.41 | F913_RS14820 | -
PGSA161: Phosphatidylglycerol synthase (n-C16:1) | CDP-1,2-dihexadec-9-enoylglycerol + Glycerol 3-phosphate => CMP + H+ + Phosphatidylglycerophosphate (dihexadec-9-enoyl, n-C16:1) | cytosol | 2.7.8.5 | F913_RS23025 | -
PGPP161: phosphatidylglycerol phosphate phosphatase (n-C16:1) | H2O + Phosphatidylglycerophosphate (dihexadec-9-enoyl, n-C16:1) => Phosphatidylglycerol (dihexadec-9-enoyl, n-C16:1) + phosphate | cytosol | 3.1.3.27 | F913_RS05160 | -
PSSA161: Phosphatidylserine syntase (n-C16:1) | CDP-1,2-dihexadec-9-enoylglycerol + L-serine => CMP + H+ + phosphatidylserine (dihexadec-9-enoyl, n-C16:1) | cytosol | 2.7.8.8 | F913_RS07025 | -
PSD161: Phosphatidylserine decarboxylase (n-C16:1) | H+ + phosphatidylserine (dihexadec-9-enoyl, n-C16:1) => CO2 + phosphatidylethanolamine (dihexadec-9enoyl, n-C16:1) | cytosol | 4.1.1.65 | F913_RS05230 | -
LPLIPAL1A161: Lysophospholipase L1 (2-acylglycerophosphotidate, n-C16:1) | 1-hexadec-9-enoyl-sn-glycerol 3-phosphate + H2O => Glycerol 3-phosphate + H+ + Hexadecenoate (n-C16:1) | cytosol | 3.1.1.5 | F913_RS12820 or F913_RS14210 or F913_RS13920 or F913_RS12490 | -
G3PAT180: glycerol-3-phosphate acyltransferase (C18:0) | Glycerol 3-phosphate + Octadecanoyl-ACP (n-C18:0ACP) => 1-octadecanoyl-sn-glycerol 3-phosphate + acyl carrier protein | cytosol | 2.3.1.15 | F913_RS06630 | -
ACOAAGPAT180: stearoyl-1-acylglycerol-3-phosphate O-acyltransferase | 1-octadecanoyl-sn-glycerol 3-phosphate + Stearoyl-CoA (n-C18:0CoA) => CoA + 1,2-dioctadecanoyl-sn-glycerol 3-phosphate | cytosol | 2.3.1.51 | F913_RS10650 or F913_RS07170 | -
DASYN180: CDP-diacylglycerol synthetase (n-C18:0) | CTP + H+ + 1,2-dioctadecanoyl-sn-glycerol 3-phosphate => CDP-1,2-dioctadecanoylglycerol + Diphosphate | cytosol | 2.7.7.41 | F913_RS14820 | -
PGSA180: Phosphatidylglycerol synthase (n-C18:0) | CDP-1,2-dioctadecanoylglycerol + Glycerol 3-phosphate => CMP + H+ + Phosphatidylglycerophosphate (dioctadecanoyl, n-C18:0) | cytosol | 2.7.8.5 | F913_RS23025 | -
PGPP180: phosphatidylglycerol phosphate phosphatase (n-C18:0) | H2O + Phosphatidylglycerophosphate (dioctadecanoyl, n-C18:0) => Phosphatidylglycerol (dioctadecanoyl, n-C18:0) + phosphate | cytosol | 3.1.3.27 | F913_RS05160 | -
PSSA180: Phosphatidylserine syntase (n-C18:0) | CDP-1,2-dioctadecanoylglycerol + L-serine => CMP + H+ + phosphatidylserine (dioctadecanoyl, n-C18:0) | cytosol | 2.7.8.8 | F913_RS07025 | -
PSD180: Phosphatidylserine decarboxylase (n-C18:0) | H+ + phosphatidylserine (dioctadecanoyl, n-C18:0) => CO2 + phosphatidylethanolamine (dioctadecanoyl, n-C18:0) | cytosol | 4.1.1.65 | F913_RS05230 | -
AGPAT180: 1-octadecanoyl-sn-glycerol 3-phosphate O-acyltransferase (n-C18:0) | 1-octadecanoyl-sn-glycerol 3-phosphate + Octadecanoyl-ACP (n-C18:0ACP) => acyl carrier protein + 1,2-dioctadecanoyl-sn-glycerol 3-phosphate | cytosol | 2.3.1.51 | F913_RS07170 or F913_RS10650 | -
LPLIPAL1A180: Lysophospholipase L1 (2-acylglycerophosphotidate, n-C18:0) | 1-octadecanoyl-sn-glycerol 3-phosphate + H2O => Glycerol 3-phosphate + H+ + octadecanoate (n-C18:0) | cytosol | 3.1.1.5 | F913_RS14210 or F913_RS13920 or F913_RS12820 or F913_RS12490 | -
G3PAT181: glycerol-3-phosphate acyltransferase (C18:1) | Glycerol 3-phosphate + cis-octadec-11-enoyl-[acyl-carrier protein] (n-C18:1) => 1-octadec-11-enoyl-sn-glycerol 3-phosphate + acyl carrier protein | cytosol | 2.3.1.15 | F913_RS06630 | -
AGPAT181: 1-octadec-7-enoyl-sn-glycerol 3-phosphate O-acyltransferase (n-C18:1) | 1-octadec-11-enoyl-sn-glycerol 3-phosphate + cis-octadec-11-enoyl-[acyl-carrier protein] (n-C18:1) => acyl carrier protein + 1,2-dioctadec-11-enoyl-sn-glycerol 3-phosphate | cytosol | 2.3.1.51 | F913_RS07170 or F913_RS10650 | -
DASYN181: CDP-diacylglycerol synthetase (n-C18:1) | CTP + H+ + 1,2-dioctadec-11-enoyl-sn-glycerol 3-phosphate => CDP-1,2-dioctadec-11-enoylglycerol + Diphosphate | cytosol | 2.7.7.41 | F913_RS14820 | -
PGSA181: Phosphatidylglycerol synthase (n-C18:1) | CDP-1,2-dioctadec-11-enoylglycerol + Glycerol 3-phosphate => CMP + H+ + Phosphatidylglycerophosphate (dioctadec-11-enoyl, n-C18:1) | cytosol | 2.7.8.5 | F913_RS23025 | -
PGPP181: phosphatidylglycerol phosphate phosphatase (n-C18:1) | H2O + Phosphatidylglycerophosphate (dioctadec-11-enoyl, n-C18:1) => Phosphatidylglycerol (dioctadec-11-enoyl, n-C18:1) + phosphate | cytosol | 3.1.3.27 | F913_RS05160 | -
PSSA181: Phosphatidylserine syntase (n-C18:1) | CDP-1,2-dioctadec-11-enoylglycerol + L-serine => CMP + H+ + phosphatidylserine (dioctadec-11-enoyl, n-C18:1) | cytosol | 2.7.8.8 | F913_RS07025 | -
PSD181: Phosphatidylserine decarboxylase (n-C18:1) | H+ + phosphatidylserine (dioctadec-11-enoyl, n-C18:1) => CO2 + phosphatidylethanolamine (dioctadec-11-enoyl, n-C18:1) | cytosol | 4.1.1.65 | F913_RS05230 | -
LPLIPAL1A181: Lysophospholipase L1 (2-acylglycerophosphotidate, n-C18:1) | 1-octadec-11-enoyl-sn-glycerol 3-phosphate + H2O => Glycerol 3-phosphate + H+ + octadecenoate (n-C18:1) | cytosol | 3.1.1.5 | F913_RS12490 or F913_RS12820 or F913_RS14210 or F913_RS13920 | -
G3PATAI15: anteisopentadecanoyl-glycerol-3-phosphate O-acyltransferase | fa4coa,Anteiso-C15:0 CoA Anteisopentadecanoyl-CoA + Glycerol 3-phosphate + H+ => 1-anteisopentadecanoyl-sn-glycerol 3-phosphate (12-methyl-tetradecanoyl, anteiso-C15) + CoA | cytosol | 2.3.1.15 | F913_RS06630 | -
ACOAAGPATAI15: anteisopentadecanoyl-1-acylglycerol-3-phosphate O-acyltransferase | 1-anteisopentadecanoyl-sn-glycerol 3-phosphate (12-methyl-tetradecanoyl, anteiso-C15) + fa4coa,Anteiso-C15:0 CoA Anteisopentadecanoyl-CoA => CoA + H+ + 1,2-dianteisopentadecanoyl-sn-glycerol 3-phosphate (12-methyl-tetradecanoyl, anteiso-C15) | cytosol | 2.3.1.51 | F913_RS10650 or F913_RS07170 | -
DASYNAI15: anteisopentadecanoyl-phosphatidate cytidylyltransferase | CTP + H+ + 1,2-dianteisopentadecanoyl-sn-glycerol 3-phosphate (12-methyl-tetradecanoyl, anteiso-C15) => CDP-1,2-dianteisopentadecanoylglycerol (12-methyl-tetradecanoyl, anteiso-C15) + Diphosphate | cytosol | 2.7.7.41 | F913_RS14820 | -
PGSAAI15: anteisopentadecanoyl-CDPdiacylglycerolsn-glycerol-3-phosphate 3-phosphatidyltransferase | CDP-1,2-dianteisopentadecanoylglycerol (12-methyl-tetradecanoyl, anteiso-C15) + Glycerol 3-phosphate => CMP + H+ + Phosphatidylglycerophosphate (12-methyl-tetradecanoyl, anteiso-C15) | cytosol | 2.7.8.5 | F913_RS23025 | -
PGPPAI15: anteisopentadecanoyl-Phosphatidylglycerophosphate phosphohydrolase | H2O + Phosphatidylglycerophosphate (12-methyl-tetradecanoyl, anteiso-C15) => Phosphatidylglycerol (12-methyl-tetradecanoyl, anteiso-C15) + phosphate | cytosol | 3.1.3.27 | F913_RS05160 | -
PSSAAI15: anteisopentadecanoyl-CDPdiacylglycerol-serine O-phosphatidyltransferase | CDP-1,2-dianteisopentadecanoylglycerol (12-methyl-tetradecanoyl, anteiso-C15) + L-serine => CMP + H+ + Phosphatidylserine (12-methyl-tetradecanoyl, anteiso-C15) | cytosol | 2.7.8.8 | F913_RS07025 | -
PSDAI15: anteisopentadecanoyl-phosphatidylserine decarboxylase | H+ + Phosphatidylserine (12-methyl-tetradecanoyl, anteiso-C15) => CO2 + Phosphatidylethanolamine (12-methyl-tetradecanoyl, anteiso-C15) | cytosol | 4.1.1.65 | F913_RS05230 | -
G3PATAI17: anteisoheptadecanoyl-glycerol-3-phosphate O-acyltransferase | fa12coa,Anteiso-C17:0 CoA Anteisoheptadecanoyl-CoA + Glycerol 3-phosphate => 1-anteisoheptadecanoyl-sn-glycerol 3-phosphate (14-methyl-hexadecanoyl, anteiso-C17) + CoA | cytosol | 2.3.1.15 | F913_RS06630 | -
ACOAAGPATAI17: anteisoheptadecanoyl-1-acylglycerol-3-phosphate O-acyltransferase | 1-anteisoheptadecanoyl-sn-glycerol 3-phosphate (14-methyl-hexadecanoyl, anteiso-C17) + fa12coa,Anteiso-C17:0 CoA Anteisoheptadecanoyl-CoA => CoA + 1,2-dianteisoheptadecanoyl-sn-glycerol 3-phosphate (14-methyl-hexadecanoyl, anteiso-C17) | cytosol | 2.3.1.51 | F913_RS10650 or F913_RS07170 | -
DASYNAI17: anteisoheptadecanoyl-phosphatidate cytidylyltransferase | CTP + H+ + 1,2-dianteisoheptadecanoyl-sn-glycerol 3-phosphate (14-methyl-hexadecanoyl, anteiso-C17) => CDP-1,2-dianteisoheptadecanoylglycerol (14-methyl-hexadecanoyl, anteiso-C17) + Diphosphate | cytosol | 2.7.7.41 | F913_RS14820 | -
PGSAAI17: anteisoheptadecanoyl-CDPdiacylglycerolsn-glycerol-3-phosphate 3-phosphatidyltransferase | CDP-1,2-dianteisoheptadecanoylglycerol (14-methyl-hexadecanoyl, anteiso-C17) + Glycerol 3-phosphate => CMP + H+ + Phosphatidylglycerophosphate (14-methyl-hexadecanoyl, anteiso-C17) | cytosol | 2.7.8.5 | F913_RS23025 | -
PGPPAI17: anteisoheptadecanoyl-Phosphatidylglycerophosphate phosphohydrolase | H2O + Phosphatidylglycerophosphate (14-methyl-hexadecanoyl, anteiso-C17) => Phosphatidylglycerol (14-methyl-hexadecanoyl, anteiso-C17) + phosphate | cytosol | 3.1.3.27 | F913_RS05160 | -
PSSAAI17: anteisoheptadecanoyl-CDPdiacylglycerol-serine O-phosphatidyltransferase | CDP-1,2-dianteisoheptadecanoylglycerol (14-methyl-hexadecanoyl, anteiso-C17) + L-serine => CMP + H+ + Phosphatidylserine (14-methyl-hexadecanoyl, anteiso-C17) | cytosol | 2.7.8.8 | F913_RS07025 | -
PSDAI17: anteisoheptadecanoyl-phosphatidylserine decarboxylase | H+ + Phosphatidylserine (14-methyl-hexadecanoyl, anteiso-C17) => CO2 + Phosphatidylethanolamine (14-methyl-hexadecanoyl, anteiso-C17) | cytosol | 4.1.1.65 | F913_RS05230 | -
G3PATI14: isotetradecanoyl-glycerol-3-phosphate O-acyltransferase | Glycerol 3-phosphate + H+ + fa1coa,Iso-C14:0 CoA Isotetradecanoyl-CoA => 1-isotetradecanoyl-sn-glycerol 3-phosphate (12-methyl-tridecanoyl, iso-C14) + CoA | cytosol | 2.3.1.15 | F913_RS06630 | -
ACOAAGPATI14: isotetradecanoyl-1-acylglycerol-3-phosphate O-acyltransferase | 1-isotetradecanoyl-sn-glycerol 3-phosphate (12-methyl-tridecanoyl, iso-C14) + fa1coa,Iso-C14:0 CoA Isotetradecanoyl-CoA => CoA + H+ + 1,2-diisotetradecanoyl-sn-glycerol 3-phosphate (12-methyl-tridecanoyl, iso-C14) | cytosol | 2.3.1.51 | F913_RS10650 or F913_RS07170 | -